Transport in an organism or community that the file does not name (part 1 of 2)
Subsystem of SRR9222212.asm1 (Gibbons-Lab/2021_microbiome_course_data), a genome-scale metabolic model of an organism or community that the file does not name. It holds 175 reactions and 147 genes.
The model file names no subsystems; reactions are grouped by the subsystem or pathway that their identifiers have in BiGG, VMH, KEGG or MetaCyc, so a group may be only a fragment of its pathway.

- 2 Hydroxymethyl phenol [extracellular space] + H+ [extracellular space] <-> 2 Hydroxymethyl phenol [cytosol] + H+ [cytosol]. 2  hydroxymethyl phenol transport inout via proton symport, no gene assigned.
- 2-Phosphoglycolate [extracellular space] + H+ [extracellular space] <-> 2-Phosphoglycolate [cytosol] + H+ [cytosol]. 2 Phosphoglycolate transport inout via proton symport, no gene assigned.
- 4-Hydroxy-benzyl alcohol [extracellular space] <-> 4-Hydroxy-benzyl alcohol [cytosol]. MNXR68734, no gene assigned.
- Trans 4 Hydroxy L proline [extracellular space] <-> Trans 4 Hydroxy L proline [cytosol]. Trans-4-Hydroxy-L-proline transport (transport mechanism unknown - evidence from biolog data), no gene assigned.
- N-Acetyl-D-glucosamine [extracellular space] + Phosphoenolpyruvate [cytosol] -> N-Acetyl-D-glucosamine 6-phosphate [cytosol] + Pyruvate [cytosol]. N-Acetyl-D-glucosamine transport via PEP:Pyr PTS, encoded by k141_188_55 or (k141_188_55 and k141_215_33).
- D-Galactose [extracellular space] + Phosphoenolpyruvate [cytosol] <-> D-Galactose 6-phosphate [cytosol] + Pyruvate [cytosol]. Galactose transport via PTS, encoded by k141_188_55 and k141_215_33.
- Ala-Gln [extracellular space] + ATP [cytosol] + H2O [cytosol] -> ADP [cytosol] + Ala-Gln [cytosol] + H+ [cytosol] + Phosphate [cytosol]. Dipeptide transport via ABC system ala-gln, no gene assigned.
- L-alanylglycine [extracellular space] + ATP [cytosol] + H2O [cytosol] -> ADP [cytosol] + L-alanylglycine [cytosol] + H+ [cytosol] + Phosphate [cytosol]. Dipeptide transport via ABC system ala-gly, no gene assigned.
- Ala-His [extracellular space] + ATP [cytosol] + H2O [cytosol] -> ADP [cytosol] + Ala-His [cytosol] + H+ [cytosol] + Phosphate [cytosol]. Dipeptide transport via ABC system ala-his, no gene assigned.
- Ala-Leu [extracellular space] + ATP [cytosol] + H2O [cytosol] -> ADP [cytosol] + Ala-Leu [cytosol] + H+ [cytosol] + Phosphate [cytosol]. Dipeptide transport via ABC system ala-leu, no gene assigned.
- Ala-L-Thr-L [extracellular space] + ATP [cytosol] + H2O [cytosol] -> ADP [cytosol] + Ala-L-Thr-L [cytosol] + H+ [cytosol] + Phosphate [cytosol]. Dipeptide transport via ABC system ala-thr, no gene assigned.
- L-Alanine [extracellular space] + ATP [cytosol] + H2O [cytosol] -> ADP [cytosol] + L-Alanine [cytosol] + H+ [cytosol] + Phosphate [cytosol]. L-alanine transport via ABC system, encoded by k141_173_40 or k141_208_23 or k141_223_17 or k141_238_19 or k141_55_21 or (k141_188_17 and k141_188_18 and k141_188_19 and k141_188_20).
- Arbutin [extracellular space] + Phosphoenolpyruvate [cytosol] -> Arbutin 6-phosphate [cytosol] + Pyruvate [cytosol]. Arbutin transport via PEPPyr PTS, encoded by k141_188_55 or (k141_188_55 and k141_215_33).
- L-Arabinose [extracellular space] + ATP [cytosol] + H2O [cytosol] -> ADP [cytosol] + L-Arabinose [cytosol] + H+ [cytosol] + Phosphate [cytosol]. L-arabinose transport via ABC system (EC 3.6.3.17), encoded by k141_197_7 and k141_33_13.
- L-Arabinose [extracellular space] + H+ [extracellular space] -> L-Arabinose [cytosol] + H+ [cytosol]. L-arabinose transport via proton symport, encoded by k141_178_3 or k141_237_11.
- L-Ascorbate [extracellular space] + Phosphoenolpyruvate [cytosol] -> L-ascorbate-6-phosphate [cytosol] + Pyruvate [cytosol]. L-ascorbate transport via PEP:Pyr PTS, encoded by k141_188_55 and k141_215_33.
- L-Aspartate [extracellular space] + ATP [cytosol] + H2O [cytosol] -> ADP [cytosol] + L-Aspartate [cytosol] + H+ [cytosol] + Phosphate [cytosol]. L-aspartate transport via ABC system (EC 3.6.3.21), encoded by k141_173_40 or k141_208_23 or k141_208_54 or k141_223_17 or k141_238_19 or k141_55_21 or (k141_223_17 and k141_238_19).
- ATP [cytosol] + Biotin [extracellular space] + H2O [cytosol] -> ADP [cytosol] + Biotin [cytosol] + H+ [cytosol] + Phosphate [cytosol]. Biotin ABC transporter, encoded by k141_76_17 and k141_76_18 and k141_76_19.
- Benzaldehyde [cytosol] <-> Benzaldehyde [extracellular space]. Benzaldehyde transport, no gene assigned.
- ATP [cytosol] + Calcium [cytosol] + H2O [cytosol] -> ADP [cytosol] + Calcium [extracellular space] + H+ [cytosol] + Phosphate [cytosol]. Calcium efflux  via ABC system (EC 3.6.3.8), encoded by k141_188_53 or k141_72_1 or k141_72_8.
- ATP [cytosol] + Cadmium [cytosol] + H2O [cytosol] -> ADP [cytosol] + Cadmium [extracellular space] + H+ [cytosol] + Phosphate [cytosol]. Cadmium transport out via ABC system (EC 3.6.3.3, 3.6.3.46), encoded by k141_55_87.
- ATP [cytosol] + Cellobiose [extracellular space] + H2O [cytosol] -> ADP [cytosol] + Cellobiose [cytosol] + H+ [cytosol] + Phosphate [cytosol]. Cellobiose transport via ATP transporter, encoded by k141_141_48 and k141_55_77.
- ATP [cytosol] + Choline [extracellular space] + H2O [cytosol] -> ADP [cytosol] + Choline [cytosol] + H+ [cytosol] + Phosphate [cytosol]. Choline transport via ABC system, encoded by k141_196_28 or k141_51_6 or k141_76_18 or (k141_14_12 and k141_51_6).
- ATP [cytosol] + Choline sulfate [extracellular space] + H2O [cytosol] -> ADP [cytosol] + Choline sulfate [cytosol] + H+ [cytosol] + Phosphate [cytosol]. Choline sulfate transport in via ABC system, encoded by k141_76_18.
- CoA [extracellular space] <-> CoA [cytosol]. COAt, no gene assigned.
- ATP [cytosol] + L-Carnitine [extracellular space] + H2O [cytosol] -> ADP [cytosol] + L-Carnitine [cytosol] + H+ [cytosol] + Phosphate [cytosol]. L-carnitine transport via ABC system, encoded by k141_76_18.
- ATP [cytosol] + L-Cysteine [extracellular space] + H2O [cytosol] -> ADP [cytosol] + L-Cysteine [cytosol] + H+ [cytosol] + Phosphate [cytosol]. L-cysteine transport via ABC system (EC 3.6.3.21), encoded by k141_173_40 or k141_208_23 or k141_223_17 or k141_238_19 or k141_55_21 or (k141_177_7 and k141_238_19).
- Dodecanoate (n-C12:0) [periplasm] + H+ [periplasm] -> Dodecanoate (n-C12:0) [cytosol] + H+ [cytosol]. Dodecanoate transport via proton symport, no gene assigned.
- Dextrin [extracellular space] + H+ [extracellular space] -> Dextrin [cytosol] + H+ [cytosol]. Dextrin transport in via proton symport, no gene assigned.
- Ala L asp L [extracellular space] + ATP [cytosol] + H2O [cytosol] -> ADP [cytosol] + Ala L asp L [cytosol] + H+ [cytosol] + Phosphate [cytosol]. Dipeptide transport via ABC system  ala asp, encoded by k141_173_6 and k141_173_7 and k141_173_8.
- ATP [cytosol] + Gly glu L [extracellular space] + H2O [cytosol] -> ADP [cytosol] + Gly glu L [cytosol] + H+ [cytosol] + Phosphate [cytosol]. Dipeptide transport via ABC system  gly glu, encoded by k141_173_6 and k141_173_7 and k141_173_8.
- ATP [cytosol] + H2O [cytosol] + Met L ala L C8H16N2O3S [extracellular space] -> ADP [cytosol] + H+ [cytosol] + Met L ala L C8H16N2O3S [cytosol] + Phosphate [cytosol]. Dipeptide transport via ABC system  met ala, encoded by k141_173_6 and k141_173_7 and k141_173_8.
- ATP [cytosol] + Gly asp L [extracellular space] + H2O [cytosol] -> ADP [cytosol] + Gly asp L [cytosol] + H+ [cytosol] + Phosphate [cytosol]. Dipeptide transport via ABC system  gly asp, encoded by k141_173_6 and k141_173_7 and k141_173_8.
- ATP [cytosol] + Gly pro L C7H12N2O3 [extracellular space] + H2O [cytosol] -> ADP [cytosol] + Gly pro L C7H12N2O3 [cytosol] + H+ [cytosol] + Phosphate [cytosol]. Dipeptide transport via ABC system  gly pro L, encoded by k141_173_6 and k141_173_7 and k141_173_8.
- ATP [cytosol] + Cys Gly [extracellular space] + H2O [cytosol] -> ADP [cytosol] + Cys Gly [cytosol] + H+ [cytosol] + Phosphate [cytosol]. Dipeptide transport via ABC system  cgly, encoded by k141_173_6 and k141_173_7 and k141_173_8.
- Ala L glu L [extracellular space] + ATP [cytosol] + H2O [cytosol] -> ADP [cytosol] + Ala L glu L [cytosol] + H+ [cytosol] + Phosphate [cytosol]. Dipeptide transport via ABC system  ala glu, encoded by k141_173_6 and k141_173_7 and k141_173_8.
- ATP [cytosol] + Gly asn L [extracellular space] + H2O [cytosol] -> ADP [cytosol] + Gly asn L [cytosol] + H+ [cytosol] + Phosphate [cytosol]. Dipeptide transport via ABC system  gly asn, encoded by k141_173_6 and k141_173_7 and k141_173_8.
- 5'-deoxyribose [cytosol] -> 5'-deoxyribose [extracellular space]. 5-Deoxy-D-ribose transport by diffusion, no gene assigned.
- 1-deoxy-D-xylulose [extracellular space] <-> 1-deoxy-D-xylulose [periplasm]. 1-deoxy-d-xyluose transport, no gene assigned.
- ATP [cytosol] + Fe2+ [extracellular space] + H2O [cytosol] -> ADP [cytosol] + Fe2+ [cytosol] + H+ [cytosol] + Phosphate [cytosol]. Iron (II) transport via ABC system, encoded by k141_253_5 or k141_55_147 or k141_55_15 or k141_83_3 or (k141_125_1 and k141_207_22) or (k141_253_5 and k141_55_148) or (k141_55_147 and k141_55_148) or (k141_83_3 and k141_83_4).
- ATP [cytosol] + Iron (Fe3+) [extracellular space] + H2O [cytosol] -> ADP [cytosol] + Iron (Fe3+) [cytosol] + H+ [cytosol] + Phosphate [cytosol]. Iron (III) transport via ABC system (EC 3.6.3.30), encoded by k141_120_2 or k141_149_52 or k141_207_21 or k141_207_22 or (k141_207_21 and k141_207_22) or (k141_83_3 and k141_83_4).
- ATP [cytosol] + 2 Citrate [extracellular space] + Iron (Fe3+) [extracellular space] + H2O [cytosol] -> ADP [cytosol] + 2 Citrate [cytosol] + Iron (Fe3+) [cytosol] + H+ [cytosol] + Phosphate [cytosol]. Iron  III  dicitrate transport via ABC system, encoded by k141_207_22 or k141_83_4 or (k141_207_22 and k141_38_40).
- D-Fructose [extracellular space] + Phosphoenolpyruvate [cytosol] -> D-Fructose 1-phosphate [cytosol] + Pyruvate [cytosol]. D-fructose transport via PEP:Pyr PTS, encoded by k141_188_55 or (k141_188_55 and k141_215_33).
- D Galactarate [extracellular space] + H+ [extracellular space] -> D Galactarate [cytosol] + H+ [cytosol]. Galactarate transport in via proton symport, no gene assigned.
- D-Galactarate [extracellular space] <-> D-Galactarate [cytosol]. D-Galactarate transport (transport mechanism unknown - evidence from biolog data), no gene assigned.
- ATP [cytosol] + Galactomannan(n=4 repeat units mannose, alpha-1,4 man) [extracellular space] + H2O [cytosol] -> ADP [cytosol] + Galactomannan(n=4 repeat units mannose, alpha-1,4 man) [cytosol] + H+ [cytosol] + Phosphate [cytosol]. Galactomannan transport via ABC system, encoded by k141_173_4 and k141_173_5 and k141_173_6 and k141_173_7 and k141_173_8.
- ATP [cytosol] + Galactomannan(n=6 repeat units mannose, alpha-1,4 man) [extracellular space] + H2O [cytosol] -> ADP [cytosol] + Galactomannan(n=6 repeat units mannose, alpha-1,4 man) [cytosol] + H+ [cytosol] + Phosphate [cytosol]. Galactomannan transport via ABC system, encoded by k141_173_4 and k141_173_5 and k141_173_6 and k141_173_7 and k141_173_8.
- Galactitol [extracellular space] + Phosphoenolpyruvate [cytosol] -> Galactitol 1-phosphate [cytosol] + Pyruvate [cytosol]. Galactitol transport via PEP:Pyr PTS, encoded by k141_188_55 or (k141_188_55 and k141_215_33).
- D-Galacturonate [extracellular space] <-> D-Galacturonate [cytosol]. D-Galacturonate transport (transport mechanism unknown - evidence from biolog data), no gene assigned.
- ATP [cytosol] + D-Galactose [extracellular space] + H2O [cytosol] -> ADP [cytosol] + D-Galactose [cytosol] + H+ [cytosol] + Phosphate [cytosol]. D-galactose transport via ABC system (EC 3.6.3.17), encoded by k141_187_8 or (k141_14_23 and k141_187_42 and k141_33_55).
- D-Galactose [extracellular space] + H+ [extracellular space] -> D-Galactose [cytosol] + H+ [cytosol]. D galactose transport in via proton symport, encoded by k141_149_77.
- D-Glucosamine [extracellular space] + Phosphoenolpyruvate [cytosol] -> D-Glucosamine 6-phosphate [cytosol] + Pyruvate [cytosol]. D-glucosamine transport via PEP:Pyr PTS, encoded by k141_188_55 or (k141_188_55 and k141_215_33).
- ATP [cytosol] + Glucomannan (n=4 repeat units, glc beta-1,4 man) [extracellular space] + H2O [cytosol] -> ADP [cytosol] + Glucomannan (n=4 repeat units, glc beta-1,4 man) [cytosol] + H+ [cytosol] + Phosphate [cytosol]. Glucomannan transport via ABC system, encoded by k141_173_4 and k141_173_5 and k141_173_6 and k141_173_7 and k141_173_8.
- ATP [cytosol] + Glucomannan (n=6 repeat units, glc beta-1,4 man) [extracellular space] + H2O [cytosol] -> ADP [cytosol] + Glucomannan (n=6 repeat units, glc beta-1,4 man) [cytosol] + H+ [cytosol] + Phosphate [cytosol]. Glucomannan transport via ABC system, encoded by k141_173_4 and k141_173_5 and k141_173_6 and k141_173_7 and k141_173_8.
- D-Gluconate [extracellular space] + H+ [extracellular space] -> D-Gluconate [cytosol] + H+ [cytosol]. D-gluconate transport via proton symport, reversible, encoded by k141_221_10.
- ATP [cytosol] + D-Glucose [extracellular space] + H2O [cytosol] -> ADP [cytosol] + D-Glucose [cytosol] + H+ [cytosol] + Phosphate [cytosol]. D-glucose transport via ABC system (EC 3.6.3.17), encoded by (k141_14_21 and k141_14_22) or (k141_143_9 and k141_14_21 and k141_197_8) or (k141_143_9 and k141_14_21 and k141_208_75) or (k141_14_23 and k141_187_42 and k141_33_55).
- D-Glucose [extracellular space] + Phosphoenolpyruvate [cytosol] -> D-Glucose 6-phosphate [cytosol] + Pyruvate [cytosol]. D-glucose transport via PEP:Pyr PTS, encoded by k141_188_55 or (k141_188_55 and k141_215_33).
- ATP [cytosol] + L-Glutamine [extracellular space] + H2O [cytosol] -> ADP [cytosol] + L-Glutamine [cytosol] + H+ [cytosol] + Phosphate [cytosol]. L-glutamine transport via ABC system (EC 3.6.3.21), encoded by k141_173_40 or k141_177_7 or k141_208_23 or k141_223_17 or k141_238_19 or k141_55_21 or (k141_177_7 and k141_55_20) or (k141_223_17 and k141_238_19) or (k141_223_17 and k141_55_21) or (k141_223_16 and k141_223_17 and k141_238_19).
- ATP [cytosol] + Beta-1,3/1,4-glucan (Barley, n=6, Glc beta1->3,4 Glc) [extracellular space] + H2O [cytosol] -> ADP [cytosol] + Beta-1,3/1,4-glucan (Barley, n=6, Glc beta1->3,4 Glc) [cytosol] + H+ [cytosol] + Phosphate [cytosol]. Glucan transport via ATP transporter, encoded by k141_141_48.
- ATP [cytosol] + Beta-1,3/1,4-glucan (Barley, n=4, Glc beta1->3,4 Glc) [extracellular space] + H2O [cytosol] -> ADP [cytosol] + Beta-1,3/1,4-glucan (Barley, n=4, Glc beta1->3,4 Glc) [cytosol] + H+ [cytosol] + Phosphate [cytosol]. Glucan transport via ATP transporter, encoded by k141_141_48.
- ATP [cytosol] + L-Glutamate [extracellular space] + H2O [cytosol] -> ADP [cytosol] + L-Glutamate [cytosol] + H+ [cytosol] + Phosphate [cytosol]. L-glutamate transport via ABC system (EC 3.6.3.21), encoded by k141_173_40 or k141_208_23 or k141_208_54 or k141_223_17 or k141_238_19 or k141_55_21 or (k141_223_17 and k141_238_19) or (k141_238_18 and k141_238_19).
- ATP [cytosol] + Glycine betaine [extracellular space] + H2O [cytosol] -> ADP [cytosol] + Glycine betaine [cytosol] + H+ [cytosol] + Phosphate [cytosol]. Glycine betaine transport via ABC system, encoded by k141_154_4 or k141_174_12 or k141_51_6 or k141_69_3 or k141_76_18 or (k141_14_12 and k141_51_6).
- ATP [cytosol] + Glycerol 3-phosphate [extracellular space] + H2O [cytosol] -> ADP [cytosol] + Glycerol 3-phosphate [cytosol] + H+ [cytosol] + Phosphate [cytosol]. Sn-Glycerol 3-phosphate transport via ABC system (EC 3.6.3.20), encoded by (k141_14_22 and k141_42_57) or (k141_143_9 and k141_178_2 and k141_244_20).
- ATP [cytosol] + Gly-Cys [extracellular space] + H2O [cytosol] -> ADP [cytosol] + Gly-Cys [cytosol] + Phosphate [cytosol]. Gly-Cys ABC transporters, no gene assigned.
- ATP [cytosol] + Gly-Gln [extracellular space] + H2O [cytosol] -> ADP [cytosol] + Gly-Gln [cytosol] + H+ [cytosol] + Phosphate [cytosol]. Dipeptide transport via ABC system gly-gln, no gene assigned.
- ATP [cytosol] + Glycine-glycine-glutamine tripeptide [extracellular space] + H2O [cytosol] -> ADP [cytosol] + Glycine-glycine-glutamine tripeptide [cytosol] + H+ [cytosol] + Phosphate [cytosol]. Tripeptide transport, no gene assigned.
- ATP [cytosol] + Gly-Leu [extracellular space] + H2O [cytosol] -> ADP [cytosol] + Gly-Leu [cytosol] + Phosphate [cytosol]. Gly-Leu ABC transporters, no gene assigned.
- ATP [cytosol] + Gly-Met [extracellular space] + H2O [cytosol] -> ADP [cytosol] + Gly-Met [cytosol] + H+ [cytosol] + Phosphate [cytosol]. Dipeptide transport via ABC system gly-met, no gene assigned.
- ATP [cytosol] + Gly-Phe [extracellular space] + H2O [cytosol] -> ADP [cytosol] + Gly-Phe [cytosol] + Phosphate [cytosol]. Gly-Phe ABC transporters, no gene assigned.
- ATP [cytosol] + Gly-Tyr [extracellular space] + H2O [cytosol] -> ADP [cytosol] + Gly-Tyr [cytosol] + Phosphate [cytosol]. Gly-Try ABC transporters, no gene assigned.
- ATP [cytosol] + Glycine [periplasm] + H2O [cytosol] -> ADP [cytosol] + Glycine [cytosol] + H+ [cytosol] + Phosphate [cytosol]. Glycine transport via ABC system, encoded by (k141_238_18 and k141_238_19) or (k141_188_18 and k141_188_19 and k141_188_20 and k141_257_36).
- ATP [cytosol] + Reduced glutathione [extracellular space] + H2O [cytosol] -> ADP [cytosol] + Reduced glutathione [cytosol] + H+ [cytosol] + Phosphate [cytosol]. Glutathione transport, encoded by (k141_173_7 and k141_88_5) or (k141_177_7 and k141_238_19) or (k141_196_44 and k141_88_3) or (k141_223_17 and k141_238_19) or (k141_196_44 and k141_88_3 and k141_88_4) or (k141_196_44 and k141_88_3 and k141_90_5).
- Hydrogen sulfide [cytosol] <-> Hydrogen sulfide [extracellular space]. H2s transport (diffusion), spontaneous (no gene).
- H+ [periplasm] + Hexadecanoate (n-C16:0) [periplasm] -> H+ [cytosol] + Hexadecanoate (n-C16:0) [cytosol]. Hexadecanoate transport via proton symport, no gene assigned.
- ATP [cytosol] + H2O [cytosol] + Protoheme [extracellular space] -> ADP [cytosol] + H+ [cytosol] + Protoheme [cytosol] + Phosphate [cytosol]. Heme transport via ABC system (EC 3.6.3.41), encoded by k141_83_4.
- ATP [cytosol] + H2O [cytosol] + Hexanesulfonate [extracellular space] -> ADP [cytosol] + H+ [cytosol] + Hexanesulfonate [cytosol] + Phosphate [cytosol]. Hexanesulfonate transport via ABC system, encoded by k141_69_3.
- ATP [cytosol] + H2O [cytosol] + L-Histidine [extracellular space] -> ADP [cytosol] + H+ [cytosol] + L-Histidine [cytosol] + Phosphate [cytosol]. L-histidine transport via ABC system (EC 3.6.3.21), encoded by k141_148_14 or k141_173_40 or k141_208_23 or k141_223_17 or k141_238_19 or k141_55_21.
- 4-Amino-5-hydroxymethyl-2-methylpyrimidine [extracellular space] + ATP [cytosol] + H2O [cytosol] -> 4-Amino-5-hydroxymethyl-2-methylpyrimidine [cytosol] + ADP [cytosol] + H+ [cytosol] + Phosphate [cytosol]. Hydroxymethl pyrimidine phosphate ABC transport, encoded by k141_208_55 or k141_93_49.
- H+ [extracellular space] + Hydroquinone [extracellular space] <-> H+ [cytosol] + Hydroquinone [cytosol]. Hydroquinone transport inout via proton symport, no gene assigned.
- ATP [cytosol] + H2O [cytosol] + L-Isoleucine [extracellular space] -> ADP [cytosol] + H+ [cytosol] + L-Isoleucine [cytosol] + Phosphate [cytosol]. L-isoleucine transport via ABC system, encoded by k141_173_40 or k141_208_23 or k141_223_17 or k141_238_19 or k141_55_21 or (k141_188_17 and k141_188_18 and k141_188_19 and k141_188_20).
- H+ [extracellular space] + L-Isoleucine [extracellular space] -> H+ [cytosol] + L-Isoleucine [cytosol]. L isoleucine reversible transport via proton symport, encoded by k141_197_23 or (k141_197_23 and k141_197_24).
- ATP [cytosol] + H2O [cytosol] + Myo-Inositol [extracellular space] -> ADP [cytosol] + H+ [cytosol] + Myo-Inositol [cytosol] + Phosphate [cytosol]. Inositol transport in via ABC transport, encoded by k141_106_12 and k141_143_9 and k141_33_14.
- ATP [cytosol] + H2O [cytosol] + Potassium [extracellular space] -> ADP [cytosol] + H+ [cytosol] + Potassium [cytosol] + Phosphate [cytosol]. Potassium ABC transporter (EC 3.6.3.10, 3.6.3.12), encoded by k141_121_20 or k141_121_21 or k141_121_22 or (k141_121_20 and k141_121_21) or (k141_121_20 and k141_121_21 and k141_121_22).
- Potassium [extracellular space] <-> Potassium [cytosol]. Potassium transport via uniport (facilitated diffusion), encoded by k141_208_46.
- ATP [cytosol] + H2O [cytosol] + Lactose [extracellular space] -> ADP [cytosol] + H+ [cytosol] + Lactose [cytosol] + Phosphate [cytosol]. Lactose transport via ABC system (import), encoded by k141_55_77 or (k141_14_21 and k141_14_22) or (k141_220_75 and k141_36_16).
- L-Cysteate [extracellular space] + ATP [cytosol] + H2O [cytosol] -> L-Cysteate [cytosol] + ADP [cytosol] + H+ [cytosol] + Phosphate [cytosol]. Cysteate transport via ABC system, encoded by k141_69_3.
- ATP [cytosol] + H2O [cytosol] + L-Leucine [extracellular space] -> ADP [cytosol] + H+ [cytosol] + L-Leucine [cytosol] + Phosphate [cytosol]. L-leucine transport via ABC system, encoded by k141_173_40 or k141_208_23 or k141_223_17 or k141_238_19 or k141_55_21 or (k141_188_17 and k141_188_18 and k141_188_19 and k141_188_20).
- H+ [extracellular space] + L-Leucine [extracellular space] -> H+ [cytosol] + L-Leucine [cytosol]. L leucine reversible transport via proton symport, encoded by k141_197_23 or (k141_197_23 and k141_197_24).
- ATP [cytosol] + H2O [cytosol] + Laminaribiose [extracellular space] -> ADP [cytosol] + H+ [cytosol] + Laminaribiose [cytosol] + Phosphate [cytosol]. Laminoribiose transport via ABC-transporter, encoded by k141_14_23 and k141_187_42 and k141_33_55.